# De Novo Triacylglycerol Biosynthesis TG(22:1(13Z)/22:6(4Z,7Z,10Z,13Z,16Z,19Z)/18:3(6Z,9Z,12Z)) (SMP0137101)

Organism: Mus musculus
Category: Metabolite Pathway / Metabolic

## Description
A triglyceride (TG, triacylglycerol, TAG, or triacylglyceride) is an ester derived from glycerol and three fatty acids. Triglycerides are the main constituents of body fat in humans and other animals, as well as vegetable fat. They are also present in the blood to enable the bidirectional transference of adipose fat and blood glucose from the liver, and are a major component of human skin oils. (Wikipedia) De novo biosynthesis of triglycerides is also known as the phosphatidic acid pathway, and it is mainly associated with the liver and adipose tissue. All membrane-localized enzymes are coloured dark green in the image. First, dihydroxyacetone phosphate (or glycerone phosphate) from glycolysis is used by the cytosolic enzyme glycerol-3-phosphate dehydrogenase [NAD(+)] to synthesize sn-glycerol 3-phosphate. Second, the mitochondrial outer membrane enzyme glycerol-3-phosphate acyltransferase esterifies an acyl-group to the sn-1 position of sn-glycerol 3-phosphate to form 1-acyl-sn-glycerol 3-phosphate (lysophosphatidic acid or LPA). The next three steps are localized to the endoplasmic reticulum membrane. The enzyme 1-acyl-sn-glycerol-3-phosphate acyltransferase converts LPA into phosphatidic acid (1,2-diacyl-sn-glycerol 3-phosphate) by esterifying an acyl-group to the sn-2 position of the glycerol backbone. Next, magnesium-dependent phosphatidate phosphatase catalyzes the conversion of phosphatidic acid into diacylglycerol. Last, the enzyme diacylglycerol O-acyltransferase synthesizes triacylglycerol from diacylglycerol and a fatty acyl-CoA.

## Reactions among these elements
1. Dihydroxyacetone phosphate + NADH => Glycerol 3-phosphate + NAD; catalyst: Glycerol-3-phosphate dehydrogenase [NAD(+)], cytoplasmic (Gpd1)
2. Erucoyl-CoA + Glycerol 3-phosphate => Coenzyme A + LysoPA(22:1(13Z)/0:0); catalyst: Glycerol-3-phosphate acyltransferase (Gpam)
3. LysoPA(22:1(13Z)/0:0) + Docosahexaenoyl-CoA => Coenzyme A + PA(22:1(13Z)/22:6(4Z,7Z,10Z,13Z,16Z,19Z)); catalyst: 1-Acyl-sn-glycerol-3-phosphate acyltransferase (Agpat2)
4. PA(22:1(13Z)/22:6(4Z,7Z,10Z,13Z,16Z,19Z)) + Water => DG(22:1(13Z)/22:6(4Z,7Z,10Z,13Z,16Z,19Z)/0:0) + Phosphate; catalyst: Phosphatidate phosphatase (Lpin1)
5. DG(22:1(13Z)/22:6(4Z,7Z,10Z,13Z,16Z,19Z)/0:0) + γ-Linolenoyl-CoA => TG(22:1(13Z)/22:6(4Z,7Z,10Z,13Z,16Z,19Z)/18:3(6Z,9Z,12Z)) + Coenzyme A; catalyst: Diacylglycerol O-acyltransferase

## Proteins
Glycerol-3-phosphate dehydrogenase [NAD(+)], cytoplasmic (Gpd1, P13707); Glycerol-3-phosphate dehydrogenase [NAD(+)], cytoplasmic (Gpd1, Q5DTS5); Glycerol-3-phosphate acyltransferase; 1-acyl-sn-glycerol-3-phosphate acyltransferase

## Genes in the diagram
Gpam, Agpat1, Lpin1, Dgat1

## Metabolites
Coenzyme A; DG(22:1(13Z)/22:6(4Z,7Z,10Z,13Z,16Z,19Z)/0:0); Dihydroxyacetone phosphate; Docosahexaenoyl-CoA; Erucoyl-CoA; Glycerol 3-phosphate; Hydrogen Ion; LysoPA(22:1(13Z)/0:0); NAD; NADH; PA(22:1(13Z)/22:6(4Z,7Z,10Z,13Z,16Z,19Z)); Phosphate; TG(22:1(13Z)/22:6(4Z,7Z,10Z,13Z,16Z,19Z)/18:3(6Z,9Z,12Z)); Water; γ-Linolenoyl-CoA

## References
PMID 3027100, PMID 3755721, PMID 3015943, PMID 1721057, PMID 16682971, PMID 16141072, PMID 9299423, PMID 14656967, PMID 15367102, PMID 11792863, PMID 11138012, PMID 9789033